L-alanine biosynthesis I in an organism or community that the file does not name
Subsystem of 376_genome (pavan-kumar-s/community_modelling), a genome-scale metabolic model of an organism or community that the file does not name. It holds 4 reactions and 3 genes.

1. L-Leucine:2-oxoglutarate aminotransferase, EC 2.6.1.6, 2.6.1.42
   2-Oxoglutarate + L-Leucine <-> L-Glutamate + 4MOP  (cytosol)
   Genes: NODE_1_1523756_1524940 or NODE_10_176533_175523
   KEGG R01090; MetaNetX MNXR96229

2. L-Valine:2-oxoglutarate aminotransferase, EC 2.6.1.6, 2.6.1.42
   2-Oxoglutarate + L-Valine <-> L-Glutamate + 3-Methyl-2-oxobutanoate  (cytosol)
   Genes: NODE_1_1523756_1524940 or NODE_10_176533_175523
   KEGG R01214; MetaNetX MNXR96230

3. L-Isoleucine:2-oxoglutarate aminotransferase, EC 2.6.1.6, 2.6.1.42
   2-Oxoglutarate + L-Isoleucine <-> L-Glutamate + 3MOP  (cytosol)
   Genes: NODE_1_1523756_1524940 or NODE_10_176533_175523
   KEGG R02199; MetaNetX MNXR96228

4. L-Valine:pyruvate aminotransferase, EC 2.6.1.66
   Pyruvate + L-Valine <-> L-Alanine + 3-Methyl-2-oxobutanoate  (cytosol)
   Genes: NODE_1_1275307_1276398
   KEGG R01215; MetaNetX MNXR105217

Genes: NODE_1_1523756_1524940, NODE_10_176533_175523, NODE_1_1275307_1276398